Model Exported from COBRA Toolbox (emilpaulitz/PCM): galactolipid synthesis, prokaryotic pathway
Organism: an organism or community that the file does not name
26 reactions and 4 genes.

1. monogalactosyldiacylglycerol synthase (MGDGS_h1), EC 2.4.1.46
   UDP-alpha-D-galactose [chloroplast] + [GL0201] DG(16:0/16:0) [chloroplastMembrane] → Uridine diphosphate [chloroplast] + H+, proton [chloroplast] + [GL0501] MGDG(16:0/16:0) [chloroplastMembrane]
   Evidence: PMID 11553816

2. palmitoyl-(glycerolipid) 7-desaturase (FAD5_h1), EC 1.14.19.42
   O2, oxygen [chloroplast] + 2 H+, proton [chloroplast] + 2 Reduced ferredoxin [chloroplast] + [GL0501] MGDG(16:0/16:0) [chloroplastMembrane] → 2 H2O, water [chloroplast] + 2 Oxidized ferredoxin [chloroplast] + [GL0501] MGDG(16:0/16:1(7Z)) [chloroplastMembrane]
   Genes: ATTanz_1_3G24970
   Evidence: PMID 15579662

3. palmitoyl-(glycerolipid) 7-desaturase (FAD5_h2), EC 1.14.19.42
   O2, oxygen [chloroplast] + 2 H+, proton [chloroplast] + 2 Reduced ferredoxin [chloroplast] + [GL0501] MGDG(16:0/16:1(7Z)) [chloroplastMembrane] → 2 H2O, water [chloroplast] + 2 Oxidized ferredoxin [chloroplast] + [GL0501] MGDG(16:1(7Z)/16:1(7Z)) [chloroplastMembrane]
   Genes: ATTanz_1_3G24970
   Evidence: PMID 15579662

4. omega-6 fatty acid desaturase, chloroplastic (FAD6_h1), EC 1.14.19.23
   O2, oxygen [chloroplast] + 2 H+, proton [chloroplast] + 2 Reduced ferredoxin [chloroplast] + [GL0501] MGDG(16:1(7Z)/16:1(7Z)) [chloroplastMembrane] → 2 H2O, water [chloroplast] + 2 Oxidized ferredoxin [chloroplast] + [GL0501] MGDG(16:1(7Z)/16:2(7Z,10Z)) [chloroplastMembrane]
   Genes: ATTanz_1_4G38130

5. omega-6 fatty acid desaturase, chloroplastic (FAD6_h2), EC 1.14.19.23
   O2, oxygen [chloroplast] + 2 H+, proton [chloroplast] + 2 Reduced ferredoxin [chloroplast] + [GL0501] MGDG(16:1(7Z)/16:2(7Z,10Z)) [chloroplastMembrane] → 2 H2O, water [chloroplast] + 2 Oxidized ferredoxin [chloroplast] + [GL0501] MGDG(16:2(7Z,10Z)/16:2(7Z,10Z)) [chloroplastMembrane]
   Genes: ATTanz_1_4G38130

6. sn-2 acyl-lipid omega-3 desaturase, chloroplastic (FAD7_8_h1), EC 1.14.19.35
   O2, oxygen [chloroplast] + 2 H+, proton [chloroplast] + 2 Reduced ferredoxin [chloroplast] + [GL0501] MGDG(16:2(7Z,10Z)/16:2(7Z,10Z)) [chloroplastMembrane] → 2 H2O, water [chloroplast] + 2 Oxidized ferredoxin [chloroplast] + [GL0501] MGDG(16:2(7Z,10Z)/16:3(7Z,10Z,13Z)) [chloroplastMembrane]
   Genes: ATTanz_1_3G19990 or ATTanz_1_5G14330
   Evidence: PMID 15545277

7. digalactosyldiacylglycerol synthase (DGDGS_h6), EC 2.4.1.241
   UDP-alpha-D-galactose [chloroplast] + [GL0501] MGDG(16:2(7Z,10Z)/16:3(7Z,10Z,13Z)) [chloroplastMembrane] → Uridine diphosphate [chloroplast] + H+, proton [chloroplast] + [GL0501] DGDG(16:2(7Z,10Z)/16:3(7Z,10Z,13Z)) [chloroplastMembrane]

8. palmitoyl-(glycerolipid) 7-desaturase (FAD5_h3), EC 1.14.19.42
   O2, oxygen [chloroplast] + 2 H+, proton [chloroplast] + 2 Reduced ferredoxin [chloroplast] + [GL0501] MGDG(18:1(9Z)/16:0), prokaryotic [chloroplastMembrane] → 2 H2O, water [chloroplast] + 2 Oxidized ferredoxin [chloroplast] + [GL0501] MGDG(18:1(9Z)/16:1(7Z)), prokaryotic [chloroplastMembrane]
   Genes: ATTanz_1_3G24970
   Evidence: PMID 15579662

9. omega-6 fatty acid desaturase, chloroplastic (FAD6_h3), EC 1.14.19.23
   O2, oxygen [chloroplast] + 2 H+, proton [chloroplast] + 2 Reduced ferredoxin [chloroplast] + [GL0501] MGDG(18:1(9Z)/16:1(7Z)), prokaryotic [chloroplastMembrane] → 2 H2O, water [chloroplast] + 2 Oxidized ferredoxin [chloroplast] + [GL0501] MGDG(18:2(9Z,12Z)/16:1(7Z)), prokaryotic [chloroplastMembrane]
   Genes: ATTanz_1_4G38130

10. omega-6 fatty acid desaturase, chloroplastic (FAD6_h5), EC 1.14.19.23
   O2, oxygen [chloroplast] + 2 H+, proton [chloroplast] + 2 Reduced ferredoxin [chloroplast] + [GL0501] MGDG(18:2(9Z,12Z)/16:1(7Z)), prokaryotic [chloroplastMembrane] → 2 H2O, water [chloroplast] + 2 Oxidized ferredoxin [chloroplast] + [GL0501] MGDG(18:2(9Z,12Z)/16:2(7Z,10Z)), prokaryotic [chloroplastMembrane]
   Genes: ATTanz_1_4G38130

11. sn-2 acyl-lipid omega-3 desaturase, chloroplastic (FAD7_8_h3), EC 1.14.19.35
   O2, oxygen [chloroplast] + 2 H+, proton [chloroplast] + 2 Reduced ferredoxin [chloroplast] + [GL0501] MGDG(18:2(9Z,12Z)/16:2(7Z,10Z)), prokaryotic [chloroplastMembrane] → 2 H2O, water [chloroplast] + 2 Oxidized ferredoxin [chloroplast] + [GL0501] MGDG(18:2(9Z,12Z)/16:3(7Z,10Z,13Z)), prokaryotic [chloroplastMembrane]
   Genes: ATTanz_1_3G19990 or ATTanz_1_5G14330
   Evidence: PMID 15545277

12. sn-2 acyl-lipid omega-3 desaturase, chloroplastic (FAD7_8_h5), EC 1.14.19.35
   O2, oxygen [chloroplast] + 2 H+, proton [chloroplast] + 2 Reduced ferredoxin [chloroplast] + [GL0501] MGDG(18:2(9Z,12Z)/16:3(7Z,10Z,13Z)), prokaryotic [chloroplastMembrane] → 2 H2O, water [chloroplast] + 2 Oxidized ferredoxin [chloroplast] + [GL0501] MGDG(18:3(9Z,12Z,15Z)/16:3(7Z,10Z,13Z)), prokaryotic [chloroplastMembrane]
   Genes: ATTanz_1_3G19990 or ATTanz_1_5G14330
   Evidence: PMID 15545277

13. sn-2 acyl-lipid omega-3 desaturase, chloroplastic (FAD7_8_h4), EC 1.14.19.35
   O2, oxygen [chloroplast] + 2 H+, proton [chloroplast] + 2 Reduced ferredoxin [chloroplast] + [GL0501] MGDG(18:2(9Z,12Z)/16:2(7Z,10Z)), prokaryotic [chloroplastMembrane] → 2 H2O, water [chloroplast] + 2 Oxidized ferredoxin [chloroplast] + [GL0501] MGDG(18:3(9Z,12Z,15Z)/16:2(7Z,10Z)), prokaryotic [chloroplastMembrane]
   Genes: ATTanz_1_3G19990 or ATTanz_1_5G14330
   Evidence: PMID 15545277

14. sn-2 acyl-lipid omega-3 desaturase, chloroplastic (FAD7_8_h6), EC 1.14.19.35
   O2, oxygen [chloroplast] + 2 H+, proton [chloroplast] + 2 Reduced ferredoxin [chloroplast] + [GL0501] MGDG(18:3(9Z,12Z,15Z)/16:2(7Z,10Z)), prokaryotic [chloroplastMembrane] → 2 H2O, water [chloroplast] + 2 Oxidized ferredoxin [chloroplast] + [GL0501] MGDG(18:3(9Z,12Z,15Z)/16:3(7Z,10Z,13Z)), prokaryotic [chloroplastMembrane]
   Genes: ATTanz_1_3G19990 or ATTanz_1_5G14330
   Evidence: PMID 15545277

15. omega-6 fatty acid desaturase, chloroplastic (FAD6_h4), EC 1.14.19.23
   O2, oxygen [chloroplast] + 2 H+, proton [chloroplast] + 2 Reduced ferredoxin [chloroplast] + [GL0501] MGDG(18:1(9Z)/16:1(7Z)), prokaryotic [chloroplastMembrane] → 2 H2O, water [chloroplast] + 2 Oxidized ferredoxin [chloroplast] + [GL0501] MGDG(18:1(9Z)/16:2(7Z,10Z)), prokaryotic [chloroplastMembrane]
   Genes: ATTanz_1_4G38130

16. omega-6 fatty acid desaturase, chloroplastic (FAD6_h6), EC 1.14.19.23
   O2, oxygen [chloroplast] + 2 H+, proton [chloroplast] + 2 Reduced ferredoxin [chloroplast] + [GL0501] MGDG(18:1(9Z)/16:2(7Z,10Z)), prokaryotic [chloroplastMembrane] → 2 H2O, water [chloroplast] + 2 Oxidized ferredoxin [chloroplast] + [GL0501] MGDG(18:2(9Z,12Z)/16:2(7Z,10Z)), prokaryotic [chloroplastMembrane]
   Genes: ATTanz_1_4G38130

17. omega-6 fatty acid desaturase, chloroplastic (FAD6_h7), EC 1.14.19.23
   O2, oxygen [chloroplast] + 2 H+, proton [chloroplast] + 2 Reduced ferredoxin [chloroplast] + [GL0501] MGDG(16:0/16:1(7Z)) [chloroplastMembrane] → 2 H2O, water [chloroplast] + 2 Oxidized ferredoxin [chloroplast] + [GL0501] MGDG(16:0/16:2(7Z,10Z)) [chloroplastMembrane]
   Genes: ATTanz_1_4G38130

18. sn-2 acyl-lipid omega-3 desaturase, chloroplastic (FAD7_8_h2), EC 1.14.19.35
   O2, oxygen [chloroplast] + 2 H+, proton [chloroplast] + 2 Reduced ferredoxin [chloroplast] + [GL0501] MGDG(16:0/16:2(7Z,10Z)) [chloroplastMembrane] → 2 H2O, water [chloroplast] + 2 Oxidized ferredoxin [chloroplast] + [GL0501] MGDG(16:0/16:3(7Z,10Z,13Z)) [chloroplastMembrane]
   Genes: ATTanz_1_3G19990 or ATTanz_1_5G14330
   Evidence: PMID 15545277

19. omega-6 fatty acid desaturase, chloroplastic (FAD6_h10), EC 1.14.19.23
   O2, oxygen [chloroplast] + 2 H+, proton [chloroplast] + 2 Reduced ferredoxin [chloroplast] + [GL0501] DGDG(18:1(9Z)/16:0), prokaryotic [chloroplastMembrane] → 2 H2O, water [chloroplast] + 2 Oxidized ferredoxin [chloroplast] + [GL0501] DGDG(18:2(9Z,12Z)/16:0), prokaryotic [chloroplastMembrane]
   Genes: ATTanz_1_4G38130

20. sn-2 acyl-lipid omega-3 desaturase, chloroplastic (FAD7_8_h8), EC 1.14.19.35
   O2, oxygen [chloroplast] + 2 H+, proton [chloroplast] + 2 Reduced ferredoxin [chloroplast] + [GL0501] DGDG(18:2(9Z,12Z)/16:0), prokaryotic [chloroplastMembrane] → 2 H2O, water [chloroplast] + 2 Oxidized ferredoxin [chloroplast] + [GL0501] DGDG(18:3(9Z,12Z,15Z)/16:0), prokaryotic [chloroplastMembrane]
   Genes: ATTanz_1_3G19990 or ATTanz_1_5G14330
   Evidence: PMID 15545277

21. omega-6 fatty acid desaturase, chloroplastic (FAD6_h11), EC 1.14.19.23
   O2, oxygen [chloroplast] + 2 H+, proton [chloroplast] + 2 Reduced ferredoxin [chloroplast] + [GL0501] DGDG(18:1(9Z)/16:2(7Z,10Z)), prokaryotic [chloroplastMembrane] → 2 H2O, water [chloroplast] + 2 Oxidized ferredoxin [chloroplast] + [GL0501] DGDG(18:2(9Z,12Z)/16:2(7Z,10Z)), prokaryotic [chloroplastMembrane]
   Genes: ATTanz_1_4G38130

22. sn-2 acyl-lipid omega-3 desaturase, chloroplastic (FAD7_8_h9), EC 1.14.19.35
   O2, oxygen [chloroplast] + 2 H+, proton [chloroplast] + 2 Reduced ferredoxin [chloroplast] + [GL0501] DGDG(18:2(9Z,12Z)/16:2(7Z,10Z)), prokaryotic [chloroplastMembrane] → 2 H2O, water [chloroplast] + 2 Oxidized ferredoxin [chloroplast] + [GL0501] DGDG(18:3(9Z,12Z,15Z)/16:2(7Z,10Z)), prokaryotic [chloroplastMembrane]
   Genes: ATTanz_1_3G19990 or ATTanz_1_5G14330
   Evidence: PMID 15545277

23. omega-6 fatty acid desaturase, chloroplastic (FAD6_h8), EC 1.14.19.23
   O2, oxygen [chloroplast] + 2 H+, proton [chloroplast] + 2 Reduced ferredoxin [chloroplast] + [GL0501] DGDG(16:1(7Z)/16:1(7Z)) [chloroplastMembrane] → 2 H2O, water [chloroplast] + 2 Oxidized ferredoxin [chloroplast] + [GL0501] DGDG(16:1(7Z)_16:2(7Z,10Z)) [chloroplastMembrane]
   Genes: ATTanz_1_4G38130

24. omega-6 fatty acid desaturase, chloroplastic (FAD6_h9), EC 1.14.19.23
   O2, oxygen [chloroplast] + 2 H+, proton [chloroplast] + 2 Reduced ferredoxin [chloroplast] + [GL0501] DGDG(16:1(7Z)_16:2(7Z,10Z)) [chloroplastMembrane] → 2 H2O, water [chloroplast] + 2 Oxidized ferredoxin [chloroplast] + [GL0501] DGDG(16:2(7Z,10Z)/16:2(7Z,10Z)) [chloroplastMembrane]
   Genes: ATTanz_1_4G38130

25. sn-2 acyl-lipid omega-3 desaturase, chloroplastic (FAD7_8_h7), EC 1.14.19.35
   O2, oxygen [chloroplast] + 2 H+, proton [chloroplast] + 2 Reduced ferredoxin [chloroplast] + [GL0501] DGDG(16:2(7Z,10Z)/16:2(7Z,10Z)) [chloroplastMembrane] → 2 H2O, water [chloroplast] + 2 Oxidized ferredoxin [chloroplast] + [GL0501] DGDG(16:2(7Z,10Z)/16:3(7Z,10Z,13Z)) [chloroplastMembrane]
   Genes: ATTanz_1_3G19990 or ATTanz_1_5G14330
   Evidence: PMID 15545277

26. sn-2 acyl-lipid omega-3 desaturase, chloroplastic (FAD7_8_h10), EC 1.14.19.35
   O2, oxygen [chloroplast] + 2 H+, proton [chloroplast] + 2 Reduced ferredoxin [chloroplast] + [GL0501] DGDG(18:2(9Z,12Z)/16:3(7Z,10Z,13Z)), prokaryotic [chloroplastMembrane] → 2 H2O, water [chloroplast] + 2 Oxidized ferredoxin [chloroplast] + [GL0501] DGDG(18:3(9Z,12Z,15Z)/16:3(7Z,10Z,13Z)), prokaryotic [chloroplastMembrane]
   Genes: ATTanz_1_3G19990 or ATTanz_1_5G14330
   Evidence: PMID 15545277